iEC55989_1330 (pascalaldo/bigg_models_data), a genome-scale metabolic model of an organism or community that the file does not name: subsystems with one or two reactions

Transport Outer Membrane
- Salmochelin-S4-Fe-III [extracellular space] + H+ [periplasm] => H+ [cytosol] + Salmochelin-S4-Fe-III [periplasm]. Salmochelin S4 Fe III transport via ton system extracellular, encoded by (EC55989_0575 or EC55989_2407) and (EC55989_1350 and EC55989_3422 and EC55989_3423).

Histidine metabolism
- Urocanate + H2O => 4-Imidazolone-5-propanoate in the cytosol. urocanate hydratase, no gene assigned. Closed in the default model.

Translation
- alpha-D-Ribose 5-phosphate + 2 H+ + Uracil => H2O + Pseudouridine 5-phosphate in the cytosol. Pseudouridylate synthase, encoded by EC55989_2885.

Phenylalanine Metabolism
- O2 + Phenylacetyl-CoA + H2 => 1,2-Dihydroxy-1,2-dihydrophenylacetyl-CoA in the cytosol. Phenylacetyl-CoA oxygenase/reductase, encoded by EC55989_1526 and EC55989_1528 and EC55989_1525 and EC55989_1527 and EC55989_1524.

Tryptophan metabolism
- 2-Oxoglutarate + L-Tryptophan <=> Indolepyruvate + L-Glutamate in the cytosol. tryptophan transaminase (EC 2.6.1.27), encoded by EC55989_4547.

siderophore biosynthesis
- Isochorismate => salicylate + Pyruvate in the cytosol. salicylate synthase (EC 4.2.99.21), encoded by EC55989_2202.

iron metabolism
- Iron [extracellular space] <=> Iron [periplasm]. iron transporter, encoded by EC55989_2205 or EC55989_2204.
- Iron [periplasm] <=> Iron [cytosol]. iron transporter, encoded by EC55989_2205 or EC55989_2204.

purine metabolism
- dAMP + ATP <=> dADP + ADP in the cytosol. adenylate kinase, encoded by EC55989_0487.

penicillin breakdown
- 6 Aminopenicillanic acid [extracellular space] <=> 6 Aminopenicillanic acid [periplasm]. 6 aminopenicillanic acid transport via outer membrane porin, encoded by EC55989_0265 or EC55989_0978 or EC55989_1512 or EC55989_2470.
- Penicillin G [extracellular space] <=> Penicillin G [periplasm]. Penicillin transport via outer membrane porin, encoded by EC55989_0265 or EC55989_0978 or EC55989_1512 or EC55989_2470.

Lipopolysaccharide Biosynthesis Recycling
- 1' Phosphoethanolamin lipidIVa + periplasmic lipid A binding protein => 1' Phosphoethanolamin lipidIVa in the periplasm. phosphoethanolamine lipid IVa transport via vector periplasm to extracellular, encoded by (EC55989_3619 and EC55989_4819 and EC55989_4820) or (EC55989_3619 and EC55989_4819 and EC55989_4820 and EC55989_3617).
- 1' Phosphoethanolamin lipidIVa [periplasm] => periplasmic lipid A binding protein [periplasm] + 1' Phosphoethanolamin lipidIVa [extracellular space]. phosphoethanolamine lipid IVa transport via vector periplasm to extracellular, encoded by EC55989_0054 and EC55989_0633.